AGORA 1.03 Bacteroides fragilis 3_1_12: Tyrosine metabolism
Organism: Bacteroides fragilis 3_1_12
6 reactions and 2 genes.

reaction | equation | compartment | EC | gene rule | PMID
Arogenate dehydrogenase (NAD+) | L-Arogenate + NAD+ <=> CO2 + NADH + L-tyrosine | cytosol | - | 457424.5.peg.3701 | -
Tyrosine Transaminase | 2-Oxoglutarate + L-tyrosine <=> 3-(4-hydroxyphenyl)pyruvate + L-glutamate(1-) | cytosol | 2.6.1.1, 2.6.1.5, 2.6.1.57 | 457424.5.peg.3166 | -
indolepyruvate ferredoxin oxidoreductase (hydroxyphenylpyvurate) | 3-(4-hydroxyphenyl)pyruvate + CoA + Oxidized ferredoxin + H+ <=> CO2 + Reduced ferredoxin + 4-Hydroxyphenylacetyl-CoA | cytosol | - | - | -
phenylacetate-CoA ligase (hydroxyphenylacetate) | 4-hydroxyphenylacetate + ATP + CoA <=> AMP + 4-Hydroxyphenylacetyl-CoA + Diphosphate | cytosol | - | - | -
prephenate dehydrogenase | NAD+ + Prephenate => 3-(4-hydroxyphenyl)pyruvate + CO2 + NADH | cytosol | 1.3.1.12 | 457424.5.peg.3701 | -
PrephenateNADP+ oxidoreductase(decarboxylating) | NADP+ + Prephenate => 3-(4-hydroxyphenyl)pyruvate + CO2 + NADPH | cytosol | 1.3.1.13 | 457424.5.peg.3701 | -